One subsystem of filtered-Reactions.tbl (DriesClose/Validation-PaRMMoSaHN), a genome-scale metabolic model of an organism or community that the file does not name: 3 reactions and 1 gene.

1. rxn04674, EC 2.1.1.163
   S-Adenosyl-L-methionine + Demethylphylloquinone → H+ + S-Adenosyl-homocysteine + Vitamin K1  (cytosol)
   Genes: MAHDIM_09405

2. S-adenosylmethione:2-demthylmenaquinole methyltransferase (menaquinone 8), EC 2.1.1.163
   S-Adenosyl-L-methionine + 2-Demethylmenaquinol 8 → H+ + S-Adenosyl-homocysteine + Menaquinol 8  (cytosol)
   Genes: MAHDIM_09405

3. RXN-9220, EC 2.1.1.163
   S-Adenosyl-L-methionine + 2-[(2E,6E,10E,14E,18E)-3,7,11,15,19,23-hexamethyltetracosa-2,6,10,14,18,22-hexaen-1-yl]naphthalene-1,4-diol → H+ + S-Adenosyl-homocysteine + Menaquinol6  (cytosol)
   Genes: MAHDIM_09405

Subsystem: menaquinol-7 biosynthesis